One subsystem of Model Exported from COBRA Toolbox (emilpaulitz/PCM), a genome-scale metabolic model of an organism or community that the file does not name: 4 reactions and 5 genes.

- Adenosine 5-triphosphate + H+, proton + dTDP ⇌ Adenosine 5-diphosphate + dTTP in the chloroplast. ATP:dTDP phosphotransferase (EC 2.7.4.6), encoded by CFC21_009544 or CFC21_064686 or CFC21_076454 or lcl_CM022212.1_prot_KAF6992562.1_5834 or lcl_CM022224.1_prot_KAF7064036.1_1198.
- Adenosine 5-triphosphate + H+, proton + dCDP ⇌ Adenosine 5-diphosphate + dCTP in the chloroplast. ATP:dCDP phosphotransferase (EC 2.7.4.6), encoded by CFC21_009544 or CFC21_064686 or CFC21_076454 or lcl_CM022212.1_prot_KAF6992562.1_5834 or lcl_CM022224.1_prot_KAF7064036.1_1198.
- Adenosine 5-triphosphate + dUDP ⇌ Adenosine 5-diphosphate + dUTP in the chloroplast. ATP:dUDP phosphotransferase (EC 2.7.4.6), encoded by CFC21_009544 or CFC21_064686 or CFC21_076454 or lcl_CM022212.1_prot_KAF6992562.1_5834 or lcl_CM022224.1_prot_KAF7064036.1_1198.
- H2O, water + H+, proton + dUTP → Diphosphate, Pyrophosphate + dUMP in the chloroplast. dUTP nucleotidohydrolase (EC 3.6.1.23), encoded by unknown gene. Evidence and GPR from Uniprot or BRENDA

Subsystem: MetaCyc:pyrimidine deoxyribonucleotides de novo biosynthesis I